O-glycan degradation in Staphylococcus epidermidis VCU120
Subsystem of AGORA2 Staphylococcus epidermidis VCU120, a genome-scale metabolic model of Staphylococcus epidermidis VCU120, version 2.01. It holds 4 reactions and 1 gene.

1. GD1b synthase
   CMP-N-acetyl-beta-neuraminate(2-) + ganglioside GM1 ⇌ CMP + GD1b + H+  (cytosol)
   Genes: SEVCU120_RS10230

2. GD2 synthase
   N-Acetyl-D-galactosaminyl-1,4-beta-N-acetylneuraminyl-2,3-alpha-D- galactosyl-1,4-beta-D-glucosylceramide + CMP-N-acetyl-beta-neuraminate(2-) ⇌ CMP + GD2 + H+  (cytosol)
   Genes: SEVCU120_RS10230

3. GQ1 synthase
   CMP-N-acetyl-beta-neuraminate(2-) + GT1a ⇌ CMP + GQ1 + H+  (cytosol)
   Genes: SEVCU120_RS10230

4. GT1b synthase
   CMP-N-acetyl-beta-neuraminate(2-) + N-acetylneuraminosyl-D-galactosyl-N-acetyl-D-galactosaminyl-(N-acetylneuraminosyl)-D-galactosyl-D-glucosylceramide dianion ⇌ CMP + GT1b + H+  (cytosol)
   Genes: SEVCU120_RS10230